Path2Models BMID000000141290: Valine, leucine and isoleucine degradation
Organism: Ralstonia pickettii (strain 12D)
29 reactions and 49 genes.
The model assigns no subsystems; reactions are grouped by the KEGG pathway of their KEGG reaction, so a group may be only a fragment of its pathway. Arrows are two-way because the pipeline did not curate directions.

1. succinyl-CoA:acetoacetate CoA-transferase, EC 2.8.3.5
   acetoacetate + succinyl-CoA(5-) <-> acetoacetyl-CoA(4-) + succinate(2-)  (intracellular)
   Genes: Rpic12D_1652 or Rpic12D_1653
   KEGG R00410

2. Acetyl-CoA:acetyl-CoA C-acetyltransferase, EC 2.3.1.16, 2.3.1.9
   CoA + acetoacetyl-CoA(4-) <-> 2 acetyl-CoA(4-)  (intracellular)
   Genes: Rpic12D_0134 or Rpic12D_0429 or Rpic12D_1486 or Rpic12D_1581 or Rpic12D_1587 or Rpic12D_3851
   KEGG R00238

3. (S)-3-hydroxy-3-methylglutaryl-CoA acetoacetate-lyase (acetyl-CoA-forming), EC 4.1.3.4
   acetoacetate + acetyl-CoA(4-) <-> (3S)-3-hydroxy-3-methylglutaryl-CoA(5-)  (intracellular)
   Genes: Rpic12D_0121 or Rpic12D_1442 or MetaCyc_GH9Y_121_MONOMER
   KEGG R01360

4. (S)-3-Hydroxy-3-methylglutaryl-CoA hydro-lyase (trans-3-methylglutaconyl-CoA-forming), EC 4.2.1.18
   H2O + 3-methylglutaconyl-CoA <-> (3S)-3-hydroxy-3-methylglutaryl-CoA(5-)  (intracellular)
   Genes: Rpic12D_0126
   KEGG R02085

5. acetyl-CoA:propanoyl-CoA 2-C-acetyltransferase, EC 2.3.1.16, 2.3.1.9
   CoA + 2-methylacetoacetyl-CoA(4-) <-> acetyl-CoA(4-) + propionyl-CoA(4-)  (intracellular)
   Genes: Rpic12D_0365 or Rpic12D_2064
   KEGG R00927

6. (S)-Methylmalonate semialdehyde:NAD+ oxidoreductase (CoA-propanoylating), EC 1.2.1.27
   CoA + NAD(+) + (S)-methylmalonate semialdehyde <-> NADH(2-) + CO(2) + propionyl-CoA(4-)  (intracellular)
   Genes: Rpic12D_4088 or Rpic12D_4384
   KEGG R00935

7. R07603, EC 1.2.4.4
   2 H(+) + (S)-3-methyl-2-oxovalerate + Thiamine diphosphate <-> CO(2) + 2-Methyl-1-hydroxybutyl-TPP  (intracellular)
   Genes: Rpic12D_1192 or Rpic12D_1616
   KEGG R07603

8. R07604, EC 1.2.4.4
   H(+) + [Dihydrolipoyllysine-residue (2-methylpropanoyl)transferase] S-(2-methylbutanoyl)dihydrolipoyllysine + Thiamine diphosphate <-> 2-Methyl-1-hydroxybutyl-TPP + Enzyme N6-(lipoyl)lysine  (intracellular)
   Genes: Rpic12D_1192 or Rpic12D_1616
   KEGG R07604

9. enzyme N6-(dihydrolipoyl)lysine:NAD+ oxidoreductase, EC 1.8.1.4
   H(+) + NADH(2-) + Enzyme N6-(lipoyl)lysine <-> dihydrolipoylprotein + NAD(+)  (intracellular)
   Genes: Rpic12D_1192 or Rpic12D_1616 or Rpic12D_1190 or Rpic12D_1191 or Rpic12D_1618 or Rpic12D_1619 or Rpic12D_3569 or Rpic12D_3570 or Rpic12D_3571
   KEGG R07618

10. (S)-2-methylbutanoyl-CoA:enzyme N6-(dihydrolipoyl)lysine S-(2-methylbutanoyl)transferase, EC 2.3.1.168
   dihydrolipoylprotein + 2-methylbutanoyl-CoA <-> CoA + [Dihydrolipoyllysine-residue (2-methylpropanoyl)transferase] S-(2-methylbutanoyl)dihydrolipoyllysine  (intracellular)
   Genes: Rpic12D_1192 or Rpic12D_1616
   KEGG R03174

11. 3-Hydroxy-2-methylpropanoate:NAD+ oxidoreductase, EC 1.1.1.31, 1.1.1.35
   3-hydroxy-2-isobutyrate + NAD(+) <-> H(+) + NADH(2-) + (S)-methylmalonate semialdehyde  (intracellular)
   Genes: Rpic12D_3852 or Rpic12D_3409 or Rpic12D_4089 or MetaCyc_GH9Y_4152_MONOMER or MetaCyc_GH9Y_3470_MONOMER
   KEGG R05066

12. (S)-Methylmalonate semialdehyde:NAD+ oxidoreductase, EC 1.2.1.3
   H2O + NAD(+) + (S)-methylmalonate semialdehyde <-> 2 H(+) + NADH(2-) + methylmalonate(2-)  (intracellular)
   Genes: Rpic12D_1033 or Rpic12D_2104 or Rpic12D_2161
   KEGG R03869

13. (2S,3S)-3-hydroxy-2-methylbutanoyl-CoA:NAD+ oxidoreductase, EC 1.1.1.178, 1.1.1.35
   H(+) + NADH(2-) + 2-methylacetoacetyl-CoA(4-) <-> (2S,3S)-3-hydroxy-2-methylbutanoyl-CoA(4-) + NAD(+)  (intracellular)
   Genes: Rpic12D_3852
   KEGG R04203

14. (2S,3S)-3-Hydroxy-2-methylbutanoyl-CoA hydro-liase, EC 4.2.1.17
   H2O + 2-methylbut-2-enoyl-CoA <-> (2S,3S)-3-hydroxy-2-methylbutanoyl-CoA(4-)  (intracellular)
   Genes: Rpic12D_0166 or Rpic12D_2749 or Rpic12D_3852
   KEGG R04204

15. L-leucine:NAD+ oxidoreductase (deaminating), EC 1.4.1.9
   H(+) + NADH(2-) + NH4(+) + 4-methyl-2-oxopentanoate <-> L-leucine zwitterion + H2O + NAD(+)  (intracellular)
   Genes: Rpic12D_4219
   KEGG R01088

16. L-Leucine:2-oxoglutarate aminotransferase, EC 2.6.1.42, 2.6.1.6, 2.6.1.67
   4-methyl-2-oxopentanoate + L-glutamate <-> L-leucine zwitterion + 2-oxoglutarate  (intracellular)
   Genes: Rpic12D_4219 or MetaCyc_GH9Y_4282_MONOMER
   KEGG R01090

17. L-Valine:2-oxoglutarate aminotransferase, EC 2.6.1.42, 2.6.1.6
   3-methyl-2-oxobutanoate + L-glutamate <-> L-valine zwitterion + 2-oxoglutarate  (intracellular)
   Genes: Rpic12D_4219 or Rpic12D_1262 or MetaCyc_GH9Y_4282_MONOMER
   KEGG R01214

18. L-Isoleucine:2-oxoglutarate aminotransferase, EC 2.6.1.42, 2.6.1.67
   2-oxoglutarate + L-isoleucine zwitterion <-> (S)-3-methyl-2-oxovalerate + L-glutamate  (intracellular)
   Genes: Rpic12D_4219 or MetaCyc_GH9Y_4282_MONOMER
   KEGG R02199

19. L-Isoleucine:oxygen oxidoreductase (deaminating), EC 1.4.3.2
   H2O + L-isoleucine zwitterion + dioxygen <-> NH4(+) + hydrogen peroxide + (S)-3-methyl-2-oxovalerate  (intracellular)
   Genes: Rpic12D_4219
   KEGG R02197

20. L-Valine:NAD+ oxidoreductase(deaminating), EC 1.4.1.23, 1.4.1.9
   H(+) + NADH(2-) + NH4(+) + 3-methyl-2-oxobutanoate <-> L-valine zwitterion + H2O + NAD(+)  (intracellular)
   Genes: Rpic12D_1262 or Rpic12D_4219
   KEGG R01434

21. L-3-amino-isobutanoate:2-oxoglutarate aminotransferase, EC 2.6.1.22
   2-oxoglutarate + (S)-3-aminoisobutyric acid zwitterion <-> L-glutamate + (S)-methylmalonate semialdehyde  (intracellular)
   Genes: MetaCyc_GH9Y_3459_MONOMER
   KEGG R04188

22. L-Alanine:3-oxopropanoate aminotransferase, EC 2.6.1.18
   L-alanine zwitterion + (S)-methylmalonate semialdehyde <-> (S)-3-aminoisobutyric acid zwitterion + pyruvate  (intracellular)
   Genes: Rpic12D_4383
   KEGG R04187

23. 3-Methylcrotonoyl-CoA:carbon-dioxide ligase (ADP-forming), EC 6.4.1.4
   H(+) + ADP + phosphate + 3-methylglutaconyl-CoA <-> ATP + 3-methylbut-2-enoyl-CoA + bicarbonate  (intracellular)
   Genes: Rpic12D_0123 or Rpic12D_0128
   KEGG R04138

24. 3-Hydroxyisopentyl-CoA hydro-lyase, EC 4.2.1.17
   H2O + 3-methylbut-2-enoyl-CoA <-> 3-hydroxyisovaleryl-CoA  (intracellular)
   Genes: Rpic12D_0166 or Rpic12D_2749 or Rpic12D_3852
   KEGG R04137

25. 3-methylbutanoyl-CoA:(acceptor) 2,3-oxidoreductase, EC 1.3.8.4, 1.3.8.7, 1.3.99.10, 1.3.99.3
   H(+) + isovaleryl-CoA + FAD <-> H(+) + FADH2 + 3-methylbut-2-enoyl-CoA  (intracellular)
   Genes: Rpic12D_0137 or Rpic12D_0111 or Rpic12D_1854 or Rpic12D_3850 or Rpic12D_3948
   KEGG R04095

26. (R)-Methylmalonyl-CoA CoA-carbonylmutase, EC 5.4.99.2
   succinyl-CoA(5-) <-> (R)-methylmalonyl-CoA(5-)  (intracellular)
   Genes: Rpic12D_0095
   KEGG R00833

27. (S)-3-Hydroxyisobutyryl-CoA hydro-lyase, EC 4.2.1.17
   H2O + methacrylyl-CoA <-> (S)-3-hydroxyisobutyryl-CoA  (intracellular)
   Genes: Rpic12D_0166 or Rpic12D_2749 or Rpic12D_3852
   KEGG R04224

28. 2-methylpropanoyl-CoA:(acceptor) 2,3-oxidoreductase, EC 1.3.8.1, 1.3.8.7, 1.3.99.-, 1.3.99.12
   AH2 + methacrylyl-CoA <-> isobutyryl-CoA + an oxidized electron acceptor  (intracellular)
   Genes: Rpic12D_0111 or Rpic12D_1854 or Rpic12D_3850 or Rpic12D_3948 or Rpic12D_1485
   KEGG R02661

29. (S)-2-methylbutanoyl-CoA:acceptor 2,3-oxidoreductase, EC 1.3.8.1, 1.3.8.7, 1.3.99.12, 1.3.99.2, 1.3.99.3
   AH2 + 2-methylbut-2-enoyl-CoA <-> 2-methylbutanoyl-CoA + an oxidized electron acceptor  (intracellular)
   Genes: Rpic12D_0111 or Rpic12D_1854 or Rpic12D_3850 or Rpic12D_3948 or Rpic12D_1485
   KEGG R03172